filtered-Reactions.tbl (DriesClose/Validation-PaRMMoSaHN): purine deoxyribonucleosides degradation I
Organism: an organism or community that the file does not name
11 reactions and 2 genes.

1. Adenosine:phosphate alpha-D-ribosyltransferase, EC 2.4.2.1
   Phosphate + Adenosine ⇌ Ribose 1-phosphate + Adenine  (cytosol)
   Genes: BPNJPA_00385

2. Deoxyadenosine:orthophosphate ribosyltransferase, EC 2.4.2.1
   Phosphate + Deoxyadenosine ⇌ Adenine + deoxyribose-1-phosphate  (cytosol)
   Genes: BPNJPA_00385

3. Deoxyguanosine:orthophosphate ribosyltransferase, EC 2.4.2.2, 2.4.2.4
   Phosphate + Deoxyguanosine ⇌ Guanine + deoxyribose-1-phosphate  (cytosol)
   Genes: BPNJPA_00385 or BPNJPA_00405

4. guanosine:phosphate alpha-D-ribosyltransferase, EC 2.4.2.1
   Phosphate + Guanosine ⇌ Ribose 1-phosphate + Guanine  (cytosol)
   Genes: BPNJPA_00385

5. inosine:phosphate alpha-D-ribosyltransferase, EC 2.4.2.1
   Phosphate + Inosine ⇌ Ribose 1-phosphate + HYXN  (cytosol)
   Genes: BPNJPA_00385

6. Deoxyinosine:orthophosphate ribosyltransferase, EC 2.4.2.2, 2.4.2.4
   Phosphate + Deoxyinosine ⇌ HYXN + deoxyribose-1-phosphate  (cytosol)
   Genes: BPNJPA_00385 or BPNJPA_00405

7. deoxyuridine:orthophosphate 2-deoxy-D-ribosyltransferase, EC 2.4.2.2, 2.4.2.4
   Phosphate + Deoxyuridine ⇌ Uracil + deoxyribose-1-phosphate  (cytosol)
   Genes: BPNJPA_00385 or BPNJPA_00405

8. purine-nucleoside:phosphate ribosyltransferase, EC 2.4.2.1
   Phosphate + Nebularine ⇌ Ribose 1-phosphate + Purine  (cytosol)
   Genes: BPNJPA_00385

9. N-Ribosylnicotinamide:orthophosphate ribosyltransferase, EC 2.4.2.1
   Phosphate + N-Ribosylnicotinamide → H+ + Ribose 1-phosphate + Nicotinamide  (cytosol)
   Genes: BPNJPA_00385

10. Nicotinate D-ribonucleoside:orthophosphate ribosyltransferase, EC 2.4.2.1
   Phosphate + Nicotinate D-ribonucleoside → H+ + Ribose 1-phosphate + Niacin  (cytosol)
   Genes: BPNJPA_00385

11. Xanthosine:orthophosphate ribosyltransferase, EC 2.4.2.1
   Phosphate + Xanthosine → Ribose 1-phosphate + XAN  (cytosol)
   Genes: BPNJPA_00385